AGORA2 Escherichia coli KTE150: Nucleotide sugar metabolism
Organism: Escherichia coli KTE150
6 reactions and 18 genes.

- D-Glucose 1-phosphate + GTP + proton => GDP-glucose + Diphosphate in the cytosol. GTP:alpha-D-glucose-1-phosphate guanylyltransferase, encoded by WP_000030761.1 or WP_000011610.1 or WK9_RS17535 or WK9_RS07945.
- CDP-3,6-dideoxy-D-glucose <=> CDP-3,6-dideoxy-D-mannose in the cytosol. CDP-3,6-dideoxy-D-glucose 2-epimerase, encoded by WK9_RS07920 or WK9_RS03620 or WP_032144273.1 or WP_000866670.1.
- ADP + D-Glucose 1-phosphate + proton <=> ADP alpha-D-glucoside(2-) + hydrogenphosphate in the cytosol. ADP:glucose-1-phosphate adenylyltransferase, encoded by WP_001090361.1.
- dTTP + D-Glucose 1-phosphate + proton => dTDP-glucose(2-) + Diphosphate in the cytosol. Glucose-1-Phosphate Thymidylyltransferase (EC 2.7.7.24), encoded by WK9_RS03605 or WP_000857516.1 or WK9_RS12345.
- dTDP-glucose(2-) => dTDP-4-dehydro-6-deoxy-alpha-D-glucose(2-) + Water in the cytosol. DTDPglucose 4, 6-Dehydratase (EC 4.2.1.46), encoded by WK9_RS03610 or WP_001525948.1 or WP_000699403.1 or WK9_RS12335.
- ATP + alpha-D-Ribose 5-phosphate <=> ADP + proton + D-Ribose 1,5-bisphosphate in the cytosol. ATP:D-ribose-5-phosphate 1-phosphotransferase, encoded by WK9_RS16135 or WP_000068076.1.